# Cardiolipin Biosynthesis CL(i-13:0/a-25:0/a-13:0/i-16:0) (SMP0056588, PW057506)

Organism: Homo sapiens
Category: Disease

## Description
Cardiolipin (CL) is an important component of the inner mitochondrial membrane where it constitutes about 20% of the total lipid composition. It is essential for the optimal function of numerous enzymes that are involved in mitochondrial energy metabolism. (Wikipedia) Cardiolipin biosynthesis occurs mainly in the mitochondria, but there also exists an alternative synthesis route for CDP-diacylglycerol that takes place in the endoplasmic reticulum. This second route may supplement this pathway. All membrane-localized enzymes are coloured dark green in the image. First, dihydroxyacetone phosphate (or glycerone phosphate) from glycolysis is used by the cytosolic enzyme glycerol-3-phosphate dehydrogenase [NAD(+)] to synthesize sn-glycerol 3-phosphate. Second, the mitochondrial outer membrane enzyme glycerol-3-phosphate acyltransferase esterifies an acyl-group to the sn-1 position of sn-glycerol 3-phosphate to form 1-acyl-sn-glycerol 3-phosphate (lysophosphatidic acid or LPA). Third, the enzyme 1-acyl-sn-glycerol-3-phosphate acyltransferase converts LPA into phosphatidic acid (PA or 1,2-diacyl-sn-glycerol 3-phosphate) by esterifying an acyl-group to the sn-2 position of the glycerol backbone. PA is then transferred to the inner mitochondrial membrane to continue cardiolipin synthesis. Fourth, magnesium-dependent phosphatidate cytidylyltransferase catalyzes the conversion of PA into CDP-diacylglycerol. Fifth, CDP-diacylglycerol--glycerol-3-phosphate 3-phosphatidyltransferase synthesizes phosphatidylglycerophosphate (PGP). Sixth, phosphatidylglycerophosphatase and protein-tyrosine phosphatase dephosphorylates PGP to form phosphatidylglycerol (PG). Last, cardiolipin synthase catalyzes the synthesis of cardiolipin by transferring a phosphatidyl group from a second CDP-diacylglycerol to PG. It requires a divalent metal cation cofactor. Newly synthesized cardiolipins undergo remodeling, a process carried out by the enzyme tafazzin. A mutated tafazzin gene disrupts this post-synthetic remodeling and causes Barth syndrome (BTHS), an X-linked human disease (PMID: 16973164). BTHS patients seem to lack acyl specificity and consequently, many potential cardiolipin species can exist (PMID: 16226238).

## Proteins
Phosphatidate cytidylyltransferase 2 (CDS2, O95674); Cardiolipin synthase (CRLS1, Q9UJA2); CDP-diacylglycerol--glycerol-3-phosphate 3-phosphatidyltransferase, mitochondrial (PGS1, Q32NB8); Glycerol-3-phosphate acyltransferase 1, mitochondrial (GPAM, Q9HCL2); Glycerol-3-phosphate dehydrogenase [NAD(+)], cytoplasmic (GPD1, P21695); Phosphatidylglycerophosphatase and protein-tyrosine phosphatase 1 (PTPMT1, Q8WUK0); 1-acyl-sn-glycerol-3-phosphate acyltransferase epsilon (AGPAT5, Q9NUQ2)

## Metabolites
Anteisopentacosanoyl-CoA; CDP-DG(a-13:0/i-16:0); CDP-DG(i-13:0/a-25:0); CL(i-13:0/a-25:0/a-13:0/i-16:0); Coenzyme A; Cytidine monophosphate; Cytidine triphosphate; Dihydroxyacetone phosphate; Glycerol 3-phosphate; Hydrogen Ion; Isotridecanoyl-CoA; LPA(i-13:0/0:0); NAD; NADH; PA(i-13:0/a-25:0); PG(i-13:0/a-25:0); PGP(i-13:0/a-25:0); Phosphate; Pyrophosphate; Water

## Reactions
1. NADH + Dihydroxyacetone phosphate + Hydrogen Ion => NAD + Glycerol 3-phosphate; catalyst: Glycerol-3-phosphate dehydrogenase [NAD(+)], cytoplasmic (GPD1)
2. Isotridecanoyl-CoA + Glycerol 3-phosphate => Coenzyme A + LPA(i-13:0/0:0); catalyst: Glycerol-3-phosphate acyltransferase 1, mitochondrial (GPAM)
3. LPA(i-13:0/0:0) + Anteisopentacosanoyl-CoA => Coenzyme A + PA(i-13:0/a-25:0); catalyst: 1-acyl-sn-glycerol-3-phosphate acyltransferase epsilon (AGPAT5)
4. Cytidine triphosphate + PA(i-13:0/a-25:0) => CDP-DG(i-13:0/a-25:0) + Pyrophosphate; catalyst: Phosphatidate cytidylyltransferase 2 (CDS2); EC 2.7.7.41
5. CDP-DG(i-13:0/a-25:0) + Glycerol 3-phosphate => Cytidine monophosphate + PGP(i-13:0/a-25:0); catalyst: CDP-diacylglycerol--glycerol-3-phosphate 3-phosphatidyltransferase, mitochondrial (PGS1); EC 2.7.8.5
6. Water + PGP(i-13:0/a-25:0) => PG(i-13:0/a-25:0) + Phosphate; catalyst: Phosphatidylglycerophosphatase and protein-tyrosine phosphatase 1 (PTPMT1)
7. CDP-DG(a-13:0/i-16:0) + PG(i-13:0/a-25:0) => Cytidine monophosphate + CL(i-13:0/a-25:0/a-13:0/i-16:0); catalyst: Cardiolipin synthase (CRLS1)

## Linked pathways
Glycolysis via Dihydroxyacetone phosphate

## References
PMID 16678169, PMID 21173190, PMID 22409430, PMID 18238778, PMID 16460752, PMID 24549054, PMID 7772607, PMID 14702039, PMID 17974005